Lactobacillus plantarum strain Nizo2457 (Tjmoutinho/Lactobacillus): genome-scale metabolic model of Lactiplantibacillus plantarum
File 1590.239.xml in the GitHub repository Tjmoutinho/Lactobacillus.

The model has 1128 reactions, 1166 metabolites and 680 genes. Metabolites by compartment: cytosol 1066, extracellular 100.
The model file names no subsystems; reactions are grouped by the subsystem or pathway that their identifiers have in BiGG, VMH, KEGG or MetaCyc, so a group may be only a fragment of its pathway.

Subsystems (reactions, genes):
- Reactions with no subsystem: 288, 253
- Transport: 108, 117
- Exchange and demand reactions: 101, 0
- Purine metabolism: 46, 44
- Pyrimidine metabolism: 43, 44
- Glycolysis / Gluconeogenesis: 22, 42
- Arginine and proline metabolism: 22, 20
- Glycine, serine and threonine metabolism: 21, 29
- Cysteine and methionine metabolism: 18, 18
- Fatty acid biosynthesis: 18, 5
- Porphyrin and chlorophyll metabolism: 17, 4
- Galactose metabolism: 16, 21
- Amino sugar and nucleotide sugar metabolism: 16, 20
- Phenylalanine, tyrosine and tryptophan biosynthesis: 16, 13
- Histidine metabolism: 15, 15
- Pentose phosphate pathway: 15, 20
- Alanine, aspartate and glutamate metabolism: 14, 21
- Pentose and glucuronate interconversions: 12, 17
- Pantothenate and CoA biosynthesis: 11, 7
- One carbon pool by folate: 11, 7
- Folate biosynthesis: 10, 8
- Starch and sucrose metabolism: 10, 15
- Glycerophospholipid metabolism: 10, 11
- Terpenoid backbone biosynthesis: 9, 13
- Pyruvate metabolism: 9, 20
- Fructose and mannose metabolism: 9, 11
- Propanoate metabolism: 8, 14
- Riboflavin metabolism: 8, 6
- Thiamine metabolism: 8, 7
- Nicotinate and nicotinamide metabolism: 8, 9
- Peptidoglycan biosynthesis: 7, 5
- Lysine biosynthesis: 7, 4
- Vitamin B6 metabolism: 7, 4
- Glyoxylate and dicarboxylate metabolism: 7, 7
- Naphthalene degradation: 7, 6
- Ubiquinone and other terpenoid-quinone biosynthesis: 7, 8
- Primary bile acid biosynthesis: 6, 5
- Anthocyanin biosynthesis: 6, 1
- Glutathione metabolism: 5, 5
- Sphingolipid metabolism: 5, 4
- beta-Alanine metabolism: 4, 5
- Streptomycin biosynthesis: 4, 5
- Atrazine degradation: 4, 3
- Geraniol degradation: 4, 2
- Steroid biosynthesis: 4, 1
- Retinol metabolism: 4, 6
- Carbon fixation in photosynthetic organisms: 4, 6
- Tryptophan metabolism: 4, 3
- Glycerolipid metabolism: 4, 9
- Methane metabolism: 3, 5
- Phenylalanine metabolism: 3, 4
- Citrate cycle (TCA cycle): 3, 2
- Phosphonate and phosphinate metabolism: 3, 3
- Taurine and hypotaurine metabolism: 3, 6
- Lysine degradation: 3, 2
- Aminobenzoate degradation: 3, 2
- Valine, leucine and isoleucine degradation: 3, 1
- superpathway of chorismate metabolism: 3, 2
- Drug metabolism - cytochrome P450: 3, 5
- D-Glutamine and D-glutamate metabolism: 3, 3
- Limonene and pinene degradation: 2, 1
- Ascorbate and aldarate metabolism: 2, 2
- Inositol phosphate metabolism: 2, 1
- Arachidonic acid metabolism: 2, 1
- Ether lipid metabolism: 2, 1
- Polycyclic aromatic hydrocarbon degradation: 2, 1
- Chloroalkane and chloroalkene degradation: 2, 5
- Fatty Acid Degradation: 2, 5
- D-Alanine metabolism: 2, 2
- Carotenoid biosynthesis: 2, 2
- Glycosphingolipid biosynthesis - ganglio series: 2, 2
- Benzoate degradation: 2, 2
- Zeatin biosynthesis: 2, 1
- Drug metabolism - other enzymes: 2, 2
- Tyrosine metabolism: 2, 10
- Biosynthesis of siderophore group nonribosomal peptides: 1, 1
- S-adenosyl-L-methionine cycle I: 1, 1
- superpathway of purines degradation in plants: 1, 1
- homospermidine biosynthesis: 1, 1
- (aminomethyl)phosphonate degradation: 1, 1
- Tropane, piperidine and pyridine alkaloid biosynthesis: 1, 1
- pyruvate fermentation to opines: 1, 1
- L-proline biosynthesis II (from arginine): 1, 4
- poly(ribitol phosphate) wall teichoic acid biosynthesis I (B. subtilis): 1, 1
- fructan biosynthesis: 1, 2
- glycerol degradation I: 1, 5
- citrate lyase activation: 1, 1
- Clavulanic acid biosynthesis: 1, 2
- Synthesis and degradation of ketone bodies: 1, 1
- Lipoic acid metabolism: 1, 2
- succinoglycan biosynthesis: 1, 2
- Flavone and flavonol biosynthesis: 1, 2
- Butanoate metabolism: 1, 1
- rubber biosynthesis: 1, 1
- Nitrogen metabolism: 1, 1
- sophoraflavanone G biosynthesis: 1, 1
- galactitol degradation: 1, 1
- glycerol degradation V: 1, 4
- heterolactic fermentation: 1, 2
- ATP biosynthesis: 1, 4
- Lipopolysaccharide biosynthesis: 1, 1
- superpathway of methylglyoxal degradation: 1, 2
- aerobic respiration I (cytochrome c): 1, 1
- dibenzothiophene desulfurization: 1, 3
- lactose degradation II: 1, 1
- Cyanoamino acid metabolism: 1, 1
- ophiobolin F biosynthesis: 1, 3
- Metabolism of xenobiotics by cytochrome P450: 1, 5
- L-methionine salvage from L-homocysteine: 1, 1
- L-lysine biosynthesis V: 1, 1
- Sesquiterpenoid and triterpenoid biosynthesis: 1, 1
- superpathway of cytosolic glycolysis (plants), pyruvate dehydrogenase and TCA cycle: 1, 1
- Styrene degradation: 1, 1
- C5-Branched dibasic acid metabolism: 1, 1
- sedoheptulose bisphosphate bypass: 1, 3
- pentose phosphate pathway (oxidative branch) I: 1, 1
- superpathway of pentose and pentitol degradation: 1, 3
- L-isoleucine degradation I: 1, 0
- enterobacterial common antigen biosynthesis: 1, 0
- L-leucine degradation I: 1, 0
- superpathway of ergosterol biosynthesis I: 1, 0

Biomass reaction GramPositiveBiomass auto biomass: 41.2914 ATP + 0.00793966 NAD + 0.00793966 NADP + 0.00793966 CoA + 0.00793966 FAD + 0.00793966 Pyridoxal phosphate + 0.00793966 S-Adenosyl-L-methionine + 0.261005 L-Glutamate + 0.00793966 Heme + 0.00793966 Mn2+ + 0.409331 Glycine + 0.00793966 Zn2+ + 0.267561 L-Alanine + 0.0424026 GTP + 0.323695 L-Lysine + 0.148326 L-Aspartate + 0.00793966 GSH + 0.00793966 Sulfate + 0.193398 L-Arginine + 0.0261242 CTP + 0.261005 L-Glutamine + 0.216753 L-Serine + 0.00793966 TPP + 0.00793966 Cu2+ + 0.113498 L-Methionine + 0.0282247 UTP + 0.00793966 Ca2+ + 0.0544956 L-Tryptophan + 0.176189 L-Phenylalanine + 41.257 H+ + 0.11104 L-Tyrosine + 0.056954 L-Cysteine + 0.00793966 Tetrahydrofolate + 0.00793966 Cl- + 0.34746 L-Leucine + 0.0149505 dATP + 0.00793966 Putrescine + 0.0819482 L-Histidine + 0.161028 L-Proline + 0.148326 L-Asparagine + 0.00793966 Co2+ + 0.307716 L-Valine + 0.186842 L-Threonine + 0.00793966 Calomide + 0.00793966 10-Formyltetrahydrofolate + 0.00793966 K+ + 0.00793966 Riboflavin + 0.0119244 dGTP + 0.00793966 Mg + 0.00793966 Spermidine + 0.270429 L-Isoleucine + 0.00793966 5-Methyltetrahydrofolate + 0.0119244 dCTP + 0.0149505 TTP + 0.00793966 Siroheme + 0.00180606 Bactoprenyl diphosphate + 0.00793966 Fe2+ + 0.00793966 fe3 + 0.00180606 tcam + 0.00793966 ACP + 0.00793966 2-Demethylmenaquinone 8 + 0.00793966 Menaquinone 8 + 0.00858713 phosphatidylethanolamine dioctadecanoyl + 0.00858713 Phosphatidylglycerol dioctadecanoyl + 0.00793966 Ubiquinone-8 + 0.00180606 Peptidoglycan polymer (n subunits) + 0.00180606 glycerol teichoic acid (n=45), linked, unsubstituted + 0.00180606 glycerol teichoic acid (n=45), linked, D-ala substituted + 0.00180606 glycerol teichoic acid (n=45), linked, glucose substituted + 0.00858713 Diisoheptadecanoylphosphatidylethanolamine + 0.00858713 Dianteisoheptadecanoylphosphatidylethanolamine + 0.00858713 Diisoheptadecanoylphosphatidylglycerol + 0.00858713 Dianteisoheptadecanoylphosphatidylglycerol + 0.00180606 Stearoyllipoteichoic acid (n=24), linked, unsubstituted + 0.00180606 Isoheptadecanoyllipoteichoic acid (n=24), linked, unsubstituted + 0.00180606 Anteisoheptadecanoyllipoteichoic acid (n=24), linked, unsubstituted + 0.00180606 Stearoyllipoteichoic acid (n=24), linked, glucose substituted + 0.00180606 Isoheptadecanoyllipoteichoic acid (n=24), linked, glucose substituted + 0.00180606 Anteisoheptadecanoyllipoteichoic acid (n=24), linked, glucose substituted + 0.00180606 Stearoyllipoteichoic acid (n=24), linked, N-acetyl-D-glucosamine + 0.00180606 Isoheptadecanoyllipoteichoic acid (n=24), linked, N-acetyl-D-glucosamine + 0.00180606 Anteisoheptadecanoyllipoteichoic acid (n=24), linked, N-acetyl-D-glucosamine + 0.00180606 Stearoyllipoteichoic acid (n=24), linked, D-alanine substituted + 0.00180606 Isoheptadecanoyllipoteichoic acid (n=24), linked, D-alanine substituted + 0.00180606 Anteisoheptadecanoyllipoteichoic acid (n=24), linked, D-alanine substituted + 0.00858713 Stearoylcardiolipin (B. subtilis) + 0.00858713 Isoheptadecanoylcardiolipin (B. subtilis) + 0.00858713 Anteisoheptadecanoylcardiolipin (B. subtilis) + Protein biosynthesis + DNA replication + RNA transcription => 45.354 H2O + 41.257 ADP + 41.2491 Phosphate + 0.184896 PPi + 0.00793966 Dimethylbenzimidazole + 0.00793966 Cobinamide + Biomass + 0.00793966 apo-ACP + 0.00722423 Peptidoglycan polymer (n-1 subunits)